One subsystem of Path2Models BMID000000140416, a genome-scale metabolic model of Methanocorpusculum labreanum (strain ATCC 43576 / DSM 4855 / Z): 3 reactions and 12 genes.
The model assigns no subsystems; reactions are grouped by the KEGG pathway of their KEGG reaction, so a group may be only a fragment of its pathway. Arrows are two-way because the pipeline did not curate directions.

1. L-Glutamine amidohydrolase, EC 1.4.1.13, 1.4.7.1, 3.5.1.2, 3.5.1.38, 4.3.3.6, 6.3.5.4, 6.3.5.5
   H2O + L-glutamine zwitterion <-> NH4(+) + L-glutamate  (intracellular)
   Genes: MLAB_RS04555 [Mlab_0866] or glnA [Mlab_1260] or MetaCyc_GH7C_79_MONOMER or MetaCyc_GH7C_286_MONOMER or MetaCyc_GH7C_305_MONOMER or MetaCyc_GH7C_457_MONOMER or MetaCyc_GH7C_287_MONOMER

2. L-glutamate:NAD+ oxidoreductase (deaminating), EC 1.4.1.2, 1.4.1.3, 1.4.1.4
   H2O + NAD(+) + L-glutamate <-> H(+) + NADH(2-) + NH4(+) + 2-oxoglutarate  (intracellular)
   Genes: MLAB_RS03710 [Mlab_0706] or MLAB_RS01070 [Mlab_0207] or MLAB_RS05235 [Mlab_0994] or gltA [Mlab_1112]

3. L-Glutamate:NADP+ oxidoreductase (deaminating), EC 1.4.1.13, 1.4.1.2, 1.4.1.3, 1.4.1.4
   H2O + NADP(+) + L-glutamate <-> H(+) + NH4(+) + 2-oxoglutarate + NADPH  (intracellular)
   Genes: MLAB_RS03710 [Mlab_0706] or MLAB_RS01070 [Mlab_0207] or MLAB_RS05235 [Mlab_0994] or gltA [Mlab_1112] or MetaCyc_GH7C_727_MONOMER

Genes: MLAB_RS03710, MLAB_RS01070, MLAB_RS05235, gltA, MetaCyc_GH7C_727_MONOMER, MLAB_RS04555, glnA, MetaCyc_GH7C_79_MONOMER, MetaCyc_GH7C_286_MONOMER, MetaCyc_GH7C_305_MONOMER, MetaCyc_GH7C_457_MONOMER, MetaCyc_GH7C_287_MONOMER

Subsystem: D-Glutamine and D-glutamate metabolism